One subsystem of Gut microbiome atlas model msp_0854, a genome-scale metabolic model of [Clostridium] sp. CAG:349 (metagenomic species pangenome msp_0854): 11 reactions.
The model file names no subsystems; reactions are grouped by the subsystem or pathway that their identifiers have in BiGG, VMH, KEGG or MetaCyc, so a group may be only a fragment of its pathway.

- 2-Oxoglutarate + L-2-Aminoadipate ⇌ L-Glutamate + 2-Oxoadipate in the cytosol. L-2-Aminoadipate:2-oxoglutarate aminotransferase (EC 2.6.1.39), no gene assigned.
- 2-Oxoglutarate + N-acetyl-LL-2,6-diaminopimelate ⇌ L-Glutamate + L-2-Acetamido-6-oxopimelate in the cytosol. Acetyl-L,L-diaminopimelate aminotransferase (EC 2.6.1.-), no gene assigned.
- H2O + Acetyl-CoA + tetrahydrodipicolinate ⇌ CoA + L-2-Acetamido-6-oxopimelate in the cytosol. Acetyl-CoA:L-2,3,4,5-tetrahydrodipicolinate N2-acetyltransferase (EC 2.3.1.89), no gene assigned.
- H2O + N-acetyl-LL-2,6-diaminopimelate → Acetate + LL-2,6-Diaminopimelate in the cytosol. N6-Acetyl-LL-2,6-diaminoheptanedioate amidohydrolase (EC 3.5.1.47), no gene assigned.
- H2O + N-Succinyl-L-2,6-diaminopimelate ⇌ Succinate + LL-2,6-Diaminopimelate in the cytosol. N-Succinyl-LL-2,6-diaminoheptanedioate amidohydrolase (EC 3.5.1.18), no gene assigned.
- LL-2,6-Diaminopimelate ⇌ meso-2,6-Diaminopimelate in the cytosol. LL-2,6-Diaminoheptanedioate 2-epimerase (EC 5.1.1.7), no gene assigned.
- H2O + NADP + meso-2,6-Diaminopimelate ⇌ NADPH + NH3 + H+ + L-2-Amino-6-oxopimelate in the cytosol. meso-2,6-diaminoheptanedioate:NADP+ oxidoreductase (deaminating) (EC 1.4.1.16), no gene assigned.
- ATP + meso-2,6-Diaminopimelate + UDP-N-acetylmuramoyl-L-alanyl-D-glutamate → ADP + Phosphate + H+ + UDP-N-acetylmuramoyl-L-alanyl-D-gamma-glutamyl-meso-2-6-diaminopimelate in the cytosol. UDP-N-acetylmuramoyl-L-alanyl-D-glutamate:meso-2,6- (EC 6.3.2.13), no gene assigned.
- ATP + Ala-Ala + UDP-N-acetylmuramoyl-L-alanyl-D-gamma-glutamyl-meso-2-6-diaminopimelate → ADP + Phosphate + H+ + UDP-N-acetylmuramoyl-L-alanyl-D-glutamyl-6-carboxy-L-lysyl-D-alanyl- D-alanine in the cytosol. UDP-N-acetylmuramoyl-L-alanyl-D-glutamyl-meso-2,6- (EC 6.3.2.10, 6.3.2.15), no gene assigned.
- NAD + tetrahydrodipicolinate ⇌ NADH + H+ + Dihydrodipicolinate in the cytosol. 2,3,4,5-Tetrahydrodipicolinate:NAD+ oxidoreductase (EC 1.3.1.26), no gene assigned.
- NADP + tetrahydrodipicolinate ⇌ NADPH + H+ + Dihydrodipicolinate in the cytosol. 2,3,4,5-Tetrahydrodipicolinate:NADP+ oxidoreductase (EC 1.3.1.26), no gene assigned.

Subsystem: Lysine biosynthesis